# Glyoxylate and dicarboxylate metabolism - Campylobacter jejuni 4031
KEGG pathway cjx00630
Organism: Campylobacter jejuni 4031 (Prokaryotes > Bacteria > Campylobacterota > Campylobacter)
Projected from a reference pathway through KEGG orthologs, so not all of it need apply to this organism.
Only part of this genome's gene assignments is listed here.
Class: Metabolism > Carbohydrate metabolism

Glyoxylate cycle (module M00012, partly present)
1) Acetyl-CoA + Oxaloacetate <=> Citrate. Citrate + CoA <=> Acetyl-CoA + H2O + Oxaloacetate (R00351, EC 2.3.3.1). Catalysed by citrate synthase: BN867_16470.
2) Citrate <=> cis-Aconitate. Citrate <=> cis-Aconitate + H2O (R01325, EC 4.2.1.3). Catalysed by aconitate hydratase 2 / 2-methylisocitrate dehydratase: BN867_08320.
3) cis-Aconitate <=> Isocitrate. Isocitrate <=> cis-Aconitate + H2O (R01900, EC 4.2.1.3). Catalysed by aconitate hydratase 2 / 2-methylisocitrate dehydratase: BN867_08320.
4) Isocitrate => Glyoxylate. Reaction R00479.
5) Acetyl-CoA + Glyoxylate => (S)-Malate. Reaction R00472 or R00473 then R10612.
6) (S)-Malate <=> Oxaloacetate. (S)-Malate + NAD+ <=> Oxaloacetate + NADH + H+ (R00342, EC 1.1.1.37). Catalysed by malate dehydrogenase: BN867_05420.

Further reactions
2-Phosphoglycolate => Glycolate. 2-Phosphoglycolate + H2O <=> Glycolate + Orthophosphate (R01334, EC 3.1.3.18). Catalysed by phosphoglycolate phosphatase: BN867_12260, BN867_14480, BN867_16580.
Glycolate + Oxygen <=> Glyoxylate + Hydrogen peroxide (R00475, EC 1.1.3.15). Catalysed by glycolate dehydrogenase FAD-linked subunit: BN867_12060; glycolate dehydrogenase iron-sulfur subunit: BN867_09790.
Hydrogen peroxide => Oxygen. 2 Hydrogen peroxide <=> Oxygen + 2 H2O (R00009, EC 1.11.1.6). Catalysed by catalase: BN867_13690.
Glycine => L-Serine. 5,10-Methylenetetrahydrofolate + Glycine + H2O <=> Tetrahydrofolate + L-Serine (R00945, EC 2.1.2.1). Catalysed by glycine hydroxymethyltransferase: BN867_03750.
Formate <=> CO2. Formate + NAD+ <=> H+ + CO2 + NADH (R00519, EC 1.17.1.9). Catalysed by formate dehydrogenase major subunit: BN867_14800, BN867_14810, BN867_14820.
Glycolate => Glyoxylate. Glycolate + Acceptor <=> Glyoxylate + Reduced acceptor (R00476, EC 1.1.99.14). Catalysed by glycolate dehydrogenase FAD-linked subunit: BN867_12060; glycolate dehydrogenase iron-sulfur subunit: BN867_09790.
L-Glutamate => L-Glutamine. ATP + L-Glutamate + Ammonia <=> ADP + Orthophosphate + L-Glutamine (R00253, EC 6.3.1.2). Catalysed by glutamine synthetase: BN867_07150.
Acetate => Acetyl-CoA. ATP + Acetate + CoA <=> AMP + Diphosphate + Acetyl-CoA (R00235, EC 6.2.1.1). Catalysed by acetyl-CoA synthetase: BN867_15040.
N-Formylderivatives => Formate. 10-Formyltetrahydrofolate + H2O <=> Formate + Tetrahydrofolate (R00944, EC 3.5.1.10). Catalysed by formyltetrahydrofolate deformylase: BN867_07910.
